Path2Models BMID000000140385: Glucosinolate biosynthesis
Organism: Anaeromyxobacter dehalogenans (strain 2CP-1 / ATCC BAA-258)
3 reactions and 5 genes.
The model assigns no subsystems; reactions are grouped by the KEGG pathway of their KEGG reaction, so a group may be only a fragment of its pathway. Arrows are two-way because the pipeline did not curate directions.

1. L-Valine:2-oxoglutarate aminotransferase, EC 2.6.1.42, 2.6.1.6
   3-methyl-2-oxobutanoate + L-glutamate <-> L-valine zwitterion + 2-oxoglutarate  (intracellular)
   Genes: A2cp1_1179 or A2cp1_2839 or A2cp1_3577 or MetaCyc_GH35_1187_MONOMER or MetaCyc_GH35_3626_MONOMER

2. L-Isoleucine:2-oxoglutarate aminotransferase, EC 2.6.1.42, 2.6.1.67
   2-oxoglutarate + L-isoleucine zwitterion <-> (S)-3-methyl-2-oxovalerate + L-glutamate  (intracellular)
   Genes: A2cp1_1179 or A2cp1_2839 or A2cp1_3577 or MetaCyc_GH35_1187_MONOMER or MetaCyc_GH35_3626_MONOMER

3. L-Leucine:2-oxoglutarate aminotransferase, EC 2.6.1.42, 2.6.1.6, 2.6.1.67
   4-methyl-2-oxopentanoate + L-glutamate <-> L-leucine zwitterion + 2-oxoglutarate  (intracellular)
   Genes: A2cp1_1179 or A2cp1_2839 or A2cp1_3577 or MetaCyc_GH35_1187_MONOMER or MetaCyc_GH35_3626_MONOMER